Starch and sucrose metabolism in Bacillus cereus MC118
Subsystem of AGORA2 Bacillus cereus MC118, a genome-scale metabolic model of Bacillus cereus MC118, version 2.01. It holds 23 reactions and 19 genes.

- 8 Water + starch, structure 1 (1,6-{7[1,4-Glc], 4[1,4-Glc]}) → 8 D-glucose + starch, structure 2 (1,6-{2[1,4-Glc], [1,4-Glc]}) in the extracellular space. Alpha-Amylase, Extracellular (Strch1 -> Strch2), no gene assigned.
- Water + starch, structure 2 (1,6-{2[1,4-Glc], [1,4-Glc]}) → D-glucose + Maltose in the extracellular space. Oligo-1, 6-Glucosidase (Strch2 ->Strch3), Extracellular, no gene assigned.
- glycogen, structure 2 (glycogenin-1,6-{7[1,4-Glc], 4[1,4-Glc]}) + 8 Water → 8 D-glucose + glycogen, structure 4 (glycogenin-1,6-{2[1,4-Glc], [1,4-Glc]}) in the extracellular space. Alpha-Amylase, Extracellular (Glygn2 -> Glygn4), no gene assigned.
- glycogen, structure 4 (glycogenin-1,6-{2[1,4-Glc], [1,4-Glc]}) + Water → D-glucose + glycogen, structure 5 (glycogenin-2[1,4-Glc]) in the extracellular space. Oligo-1, 6-Glucosidase (Glygn4 -> Glygn5), Extracellular, no gene assigned.
- glycogen, structure 5 (glycogenin-2[1,4-Glc]) + Water → Tyr-194 of apo-glycogenin protein (primer for glycogen synthesis) + Maltose in the extracellular space. Glucoamylase, Extracellular (Glygn5 -> Malt), no gene assigned.
- cellobiose + Water → 2 D-glucose in the cytosol. 1,4-beta-D-Glucan glucohydrolase (EC 3.2.1.21), encoded by II1_RS23895 or II1_RS23080 or II1_RS26820.
- Water + alpha-Methyl-D-glucoside ⇌ D-glucose + methanol in the cytosol. beta-glucosidase (methyl-alpha-D-glucoside) (EC 3.2.1.21), encoded by II1_RS23895 or II1_RS23080 or II1_RS26820.
- Water + beta-Methylglucoside ⇌ D-glucose + methanol in the cytosol. beta-glucosidase (EC 3.2.1.21), encoded by II1_RS26820 or II1_RS23080 or II1_RS23895.
- 2 Sucrose ⇌ 1F-beta-D-Fructosylsucrose + D-glucose in the cytosol. Sucrose:sucrose 1F-beta-D-fructosyltransferase, encoded by WP_002159335.1 or II1_RS25950 or II1_RS19945 or WP_002160200.1.
- Dextrin + 5 Water → 6 D-glucose in the cytosol. Maltodextrin glucosidase (dextrin) (EC 3.2.1.20), encoded by II1_RS17050 or WP_002159440.1 or WP_002160652.1.
- ADP alpha-D-glucoside(2-) → ADP + Glycogen + proton in the cytosol. glycogen synthase (ADPGlc) (EC 2.4.1.21), encoded by II1_RS11365.
- Glycogen + hydrogenphosphate → D-Glucose 1-phosphate in the cytosol. glycogen phosphorylase, encoded by WP_002160053.1 or II1_RS11360.
- 3-Phospho-D-glyceroyl phosphate + D-Glucose 1-phosphate → 3-Phospho-D-glycerate + Alpha-D-Glucose 1,6-bisphosphate in the cytosol. 3 phospho D glyceroyl phosphate alpha D glucose 1 phosphate 6 phosphotransferase, encoded by II1_RS02615.
- 2 D-Glucose 1-phosphate + proton → Alpha-D-Glucose 1,6-bisphosphate + D-glucose in the cytosol. D Glucose 1 phosphate D glucose 1 phosphate 6 phosphotransferase irreversible, encoded by WP_002160072.1.
- Water + Isomaltose, Brachiose → 2 D-glucose in the cytosol. Isomaltose 6-alpha-D-glucanohydrolase (EC 3.2.1.10), encoded by WP_002159440.1 or II1_RS17050 or WP_002160652.1.
- Water + maltoheptaose → D-glucose + Maltohexaose in the cytosol. Maltodextrin glucosidase (maltoheptaose) (EC 3.2.1.1), encoded by WP_002159440.1 or II1_RS17050 or WP_002160652.1.
- Water + Maltohexaose → D-glucose + maltopentaose in the cytosol. Maltodextrin glucosidase (maltohexaose) (EC 3.2.1.1), encoded by II1_RS17050 or WP_002159440.1 or WP_002160652.1.
- Water + maltopentaose → D-glucose + Maltotetraose in the cytosol. Maltodextrin glucosidase (maltopentaose) (EC 3.2.1.1), encoded by WP_002159440.1 or II1_RS17050 or WP_002160652.1.
- Water + Maltotetraose → D-glucose + maltotriose in the cytosol. Maltodextrin glucosidase (maltotetraose) (EC 3.2.1.1), encoded by WP_002160652.1 or WP_002159440.1 or II1_RS17050.
- Water + maltotriose → D-glucose + Maltose in the cytosol. Maltodextrin Glucosidase (Maltotriose) (EC 3.2.1.20), encoded by WP_002159440.1 or II1_RS17050 or WP_002160652.1.
- Water + Maltose → 2 D-glucose in the cytosol. Alpha-Glucosidase (EC 3.2.1.20), encoded by (II1_RS17050 or WP_002159440.1 or WP_002160652.1) or II1_RS05270.
- Acetyl-CoA + Maltose ⇌ Acetyl-maltose + Coenzyme A in the cytosol. maltose O-acetyltransferase (EC 2.3.1.79), encoded by II1_RS02900 or II1_RS19190.
- Water + alpha,alpha-Trehalose 6-phosphate → D-Glucose 6-phosphate + D-glucose in the cytosol. trehalose-6-phosphate hydrolase (EC 3.2.1.93), encoded by II1_RS19775.

Genes: II1_RS23895, II1_RS23080, II1_RS26820, II1_RS17050, WP_002159440.1, WP_002160652.1, II1_RS02615, WP_002160072.1, WP_002160053.1, II1_RS11360, II1_RS11365, II1_RS05270, II1_RS02900, II1_RS19190, WP_002159335.1, II1_RS25950, II1_RS19945, WP_002160200.1, II1_RS19775